GCF_001425355 (apachecolab/GEM-Generation-Pipeline): Inorganic Ion Transport and Metabolism
Organism: an organism or community that the file does not name
54 reactions and 27 genes.
The model file names no subsystems; reactions are grouped by the subsystem or pathway that their identifiers have in BiGG, VMH, KEGG or MetaCyc, so a group may be only a fragment of its pathway.

1. Arsenate reductase, EC 1.20.4.1
   Arsenate + 2 Reduced glutathione + 2 H+ => Arsenite + Oxidized glutathione + H2O  (cytosol)
   Genes: WP_055983607.1
   MetaNetX MNXR96113

2. Calcium / sodium antiporter (1:1)
   Calcium [cytosol] + Sodium [periplasm] <=> Calcium [periplasm] + Sodium [cytosol]
   Rhea 29255, 29256; MetaNetX MNXR96460

3. Chloride transport out via proton antiport (2:1) (periplasm)
   2 Chloride [cytosol] + H+ [periplasm] => 2 Chloride [periplasm] + H+ [cytosol]
   Genes: WP_055979416.1
   Rhea 29567, 29568; MetaNetX MNXR96796

4. Cobalt (Co+2) transport out via proton antiport (periplasm)
   Co2+ [cytosol] + H+ [periplasm] => Co2+ [periplasm] + H+ [cytosol]
   Genes: WP_055988323.1
   MetaNetX MNXR96820

5. 23dhbsz3  Fe III import
   2-3-dihydroxybenzoylserine trimer-Fe-III [extracellular space] + H+ [periplasm] => 2-3-dihydroxybenzoylserine trimer-Fe-III [periplasm] + H+ [cytosol]
   Genes: WP_055985661.1 or (WP_055982765.1 and WP_055985661.1) or (WP_055984206.1 and WP_055985661.1)
   MetaNetX MNXR97373

6. 23dhbsz3 Fe III transport via ABC system periplasm
   ATP [cytosol] + 2-3-dihydroxybenzoylserine trimer-Fe-III [periplasm] + H2O [cytosol] => ADP [cytosol] + 2-3-dihydroxybenzoylserine trimer-Fe-III [cytosol] + H+ [cytosol] + Phosphate [cytosol]
   Genes: WP_055981456.1
   MetaNetX MNXR97371

7. Fe3dhbzs3 Fe III reduction and offloading
   FADH2 + 2 2-3-dihydroxybenzoylserine trimer-Fe-III => 2 2-3-dihydroxybenzoylserine trimer + FAD + 2 Fe2+ + 4 H+  (cytosol)
   Genes: WP_055988534.1
   MetaNetX MNXR99539

8. 23DHBS polymer hydrolase
   2-3-dihydroxybenzoylserine trimer + H2O => 2-3-dihydroxybenzoylserine dimer + 2,3-dihydroxybenzoylserine + H+  (cytosol)
   Genes: WP_055988534.1
   MetaNetX MNXR97376

9. 23DHBS polymer hydrolase
   2-3-dihydroxybenzoylserine dimer + H2O => 2 2,3-dihydroxybenzoylserine + H+  (cytosol)
   Genes: WP_055988534.1
   MetaNetX MNXR97375

10. Iron (Fe+2) transport out via proton antiport (periplasm)
   Fe2+ [cytosol] + H+ [periplasm] => Fe2+ [periplasm] + H+ [cytosol]
   Genes: WP_055988323.1
   Rhea 29439, 29440; MetaNetX MNXR99506

11. Iron (II) transport via ABC system (periplasm)
   ATP [cytosol] + Fe2+ [periplasm] + H2O [cytosol] => ADP [cytosol] + Fe2+ [cytosol] + H+ [cytosol] + Phosphate [cytosol]
   Genes: WP_055978722.1 or WP_055984336.1
   MetaNetX MNXR99504

12. Ferroxidase, EC 1.16.3.1
   4 Fe2+ + 4 H+ + O2 => 4 Iron (Fe3+) + 2 H2O  (cytosol)
   Genes: WP_055987536.1
   Rhea 11148, 11149; KEGG R00078; MetaNetX MNXR99561

13. Ferroxidase, EC 1.16.3.1
   4 Fe2+ + 4 H+ + O2 => 4 Iron (Fe3+) + 2 H2O  (periplasm)
   Genes: WP_055987147.1
   Rhea 11148, 11149; KEGG R00078; MetaNetX MNXR99561

14. Fe3dhbzs3 Fe III reduction and offloading
   2 2-3-dihydroxybenzoylserine trimer-Fe-III + Reduced FMN => 2 2-3-dihydroxybenzoylserine trimer + 2 Fe2+ + FMN C17H19N4O9P + 4 H+  (cytosol)
   Genes: WP_055988534.1
   MetaNetX MNXR99540

15. Fe3dhbzs3 Fe III reduction and offloading
   2 2-3-dihydroxybenzoylserine trimer-Fe-III + Reduced riboflavin => 2 2-3-dihydroxybenzoylserine trimer + 2 Fe2+ + 4 H+ + Riboflavin C17H20N4O6  (cytosol)
   Genes: WP_055988534.1
   MetaNetX MNXR99541

16. Iron transport from ferric-dicitrate via ABC system (periplasm)
   ATP [cytosol] + Fe(III)dicitrate [periplasm] + H2O [cytosol] => ADP [cytosol] + 2 Citrate [cytosol] + Iron (Fe3+) [cytosol] + H+ [cytosol] + Phosphate [cytosol]
   MetaNetX MNXR99508

17. Fe-enterobactin transport via ABC system (periplasm), EC 3.6.3.34
   ATP [cytosol] + Fe-enterobactin [periplasm] + H2O [cytosol] => ADP [cytosol] + Fe-enterobactin [cytosol] + H+ [cytosol] + Phosphate [cytosol]
   Genes: WP_055981456.1
   MetaNetX MNXR99546

18. Fe-enterobactin reduction (Fe(III)-unloading)
   2 Fe-enterobactin + Reduced FMN => 2 Enterochelin + 2 Fe2+ + FMN C17H19N4O9P + 2 H+  (cytosol)
   MetaNetX MNXR99544

19. Enterobactin hydrolase
   Enterochelin + H2O => 2-3-dihydroxybenzoylserine trimer  (cytosol)
   Genes: WP_055988534.1
   MetaNetX MNXR97938

20. Enterochelin transport (secretion periplasm)
   Enterochelin [periplasm] + H+ [periplasm] => Enterochelin [extracellular space] + H+ [cytosol]
   Genes: WP_055980899.1
   MetaNetX MNXR99548

21. Mercury (Hg+2) transport out via proton antiport (periplasm)
   H+ [periplasm] + Mercury charged 2 [cytosol] => H+ [cytosol] + Mercury charged 2 [periplasm]
   Genes: WP_055988323.1
   MetaNetX MNXR100624

22. Manganese (Mn+2) transport out via proton antiport (periplasm)
   H+ [periplasm] + Manganese [cytosol] => H+ [cytosol] + Manganese [periplasm]
   Genes: WP_055988323.1
   MetaNetX MNXR101669

23. Sodium proton antiporter (H:NA is 2) (periplasm)
   2 H+ [periplasm] + Sodium [cytosol] => 2 H+ [cytosol] + Sodium [periplasm]
   Genes: WP_055979886.1
   Rhea 29251, 29252; MetaNetX MNXR101915

24. Sodium transport out via proton antiport (cytoplasm to periplasm)
   H+ [periplasm] + Sodium [cytosol] => H+ [cytosol] + Sodium [periplasm]
   Genes: WP_055979423.1 or WP_055983529.1
   Rhea 29419, 29420; MetaNetX MNXR101803

25. Ammonia reversible transport (periplasm)
   Ammonium [periplasm] <=> Ammonium [cytosol]
   Genes: WP_055983250.1 (can also be spontaneous)
   Rhea 28747, 28748; MetaNetX MNXR101950

26. Nickle (Ni+2) transport out via proton antiport (periplasm)
   H+ [periplasm] + Nickel [cytosol] => H+ [cytosol] + Nickel [periplasm]
   Genes: WP_055988323.1
   MetaNetX MNXR101956

27. Nitrate transport in via nitrite antiport (periplasm)
   Nitrite [cytosol] + Nitrate [periplasm] => Nitrite [periplasm] + Nitrate [cytosol]
   Rhea 28743, 28744; MetaNetX MNXR101995

28. O2 transport via diffusion (periplasm)
   O2 [periplasm] <=> O2 [cytosol]
   Genes: none (spontaneous)
   MetaNetX MNXR102090

29. Phosphate reversible transport via symport (periplasm)
   H+ [periplasm] + Phosphate [periplasm] => H+ [cytosol] + Phosphate [cytosol]
   Genes: WP_055982910.1
   Rhea 29939, 29940; MetaNetX MNXR102872

30. Salmochelin s2 Fe III import
   H+ [periplasm] + Salmochelin-S2-Fe-III [extracellular space] => H+ [cytosol] + Salmochelin-S2-Fe-III [periplasm]
   Genes: WP_055984206.1
   MetaNetX MNXR104249

31. Salmochelin s2 Fe III transport via ABC system periplasm
   ATP [cytosol] + H2O [cytosol] + Salmochelin-S2-Fe-III [periplasm] => ADP [cytosol] + H+ [cytosol] + Phosphate [cytosol] + Salmochelin-S2-Fe-III [cytosol]
   Genes: WP_055981456.1
   MetaNetX MNXR104247

32. Salmochelin s2 Fe III reduction and offloading
   FADH2 + 2 Salmochelin-S2-Fe-III => FAD + 2 Fe2+ + 4 H+ + 2 Salmochelin-S2  (cytosol)
   Genes: WP_055988534.1
   MetaNetX MNXR104244

33. Salmochelin s2 hydrolase
   H2O + Salmochelin-S2 => Salmochelin-S1 + Salmochelin-SX  (cytosol)
   Genes: WP_055988534.1
   MetaNetX MNXR104250

34. Salmochelin s1 hydrolase
   H2O + Salmochelin-S1 => 2,3-dihydroxybenzoylserine + Salmochelin-SX + H+  (cytosol)
   Genes: WP_055988534.1
   MetaNetX MNXR104243

35. Salmochelin s2 Fe III reduction and offloading
   Reduced FMN + 2 Salmochelin-S2-Fe-III => 2 Fe2+ + FMN C17H19N4O9P + 4 H+ + 2 Salmochelin-S2  (cytosol)
   Genes: WP_055988534.1
   MetaNetX MNXR104245

36. Salmochelin s2 Fe III reduction and offloading
   Reduced riboflavin + 2 Salmochelin-S2-Fe-III => 2 Fe2+ + 4 H+ + Riboflavin C17H20N4O6 + 2 Salmochelin-S2  (cytosol)
   Genes: WP_055988534.1
   MetaNetX MNXR104246

37. Salmochelin S4 Fe III transport via ABC system periplasm
   ATP [cytosol] + H2O [cytosol] + Salmochelin-S4-Fe-III [periplasm] => ADP [cytosol] + H+ [cytosol] + Phosphate [cytosol] + Salmochelin-S4-Fe-III [cytosol]
   Genes: WP_055981456.1
   MetaNetX MNXR104256

38. Salmochelin S4 Fe III reduction Fe III unloading
   FADH2 + 2 Salmochelin-S4-Fe-III => FAD + 2 Fe2+ + 4 H+ + 2 Salmochelin-S4  (cytosol)
   Genes: WP_055988534.1
   MetaNetX MNXR104253

39. Salmochelin S4 Fe III reduction Fe III unloading
   Reduced FMN + 2 Salmochelin-S4-Fe-III => 2 Fe2+ + FMN C17H19N4O9P + 4 H+ + 2 Salmochelin-S4  (cytosol)
   Genes: WP_055988534.1
   MetaNetX MNXR104254

40. Salmochelin S4 Fe III reduction Fe III unloading
   Reduced riboflavin + 2 Salmochelin-S4-Fe-III => 2 Fe2+ + 4 H+ + Riboflavin C17H20N4O6 + 2 Salmochelin-S4  (cytosol)
   Genes: WP_055988534.1
   MetaNetX MNXR104255

41. Salmochelin S4 transport secretion periplasm
   H+ [periplasm] + Salmochelin-S4 [periplasm] => H+ [cytosol] + Salmochelin-S4 [extracellular space]
   MetaNetX MNXR104261

42. Sulfate transport via ABC system (periplasm), EC 3.6.3.25
   ATP [cytosol] + H2O [cytosol] + Sulfate [periplasm] => ADP [cytosol] + H+ [cytosol] + Phosphate [cytosol] + Sulfate [cytosol]
   Genes: WP_055987824.1
   Rhea 10192, 10193; MetaNetX MNXR104655

43. Cadmium (Cd+2) transport out via proton antiport (periplasm)
   Cadmium [cytosol] + H+ [periplasm] => Cadmium [periplasm] + H+ [cytosol]
   Genes: WP_055988323.1
   Rhea 28739, 28740; MetaNetX MNXR96497

44. Cadmium (+2) transport in via permease (no H+)
   Cadmium [periplasm] => Cadmium [cytosol]
   Rhea 28707, 28708; MetaNetX MNXR96499

45. Potassium ABC transporter (periplasm), EC 3.6.3.10, 3.6.3.12
   ATP [cytosol] + H2O [cytosol] + Potassium [periplasm] => ADP [cytosol] + H+ [cytosol] + Potassium [cytosol] + Phosphate [cytosol]
   Genes: WP_055982874.1 or (WP_055982865.1 and WP_055982874.1)
   Rhea 16777, 16778; MetaNetX MNXR100657

46. Potassium transport out via proton antiport (periplasm)
   H+ [periplasm] + Potassium [cytosol] => H+ [cytosol] + Potassium [periplasm]
   Genes: WP_055982195.1
   Rhea 29467, 29468; MetaNetX MNXR100939

47. Potassium transport in via proton symport (periplasm)
   H+ [periplasm] + Potassium [periplasm] => H+ [cytosol] + Potassium [cytosol]
   Genes: WP_055983375.1 or WP_055984474.1
   Rhea 28490, 28491; MetaNetX MNXR100951

48. Magnesium (Mg+2) transport in/out via proton antiport (periplasm)
   2 H+ [periplasm] + Magnesium [cytosol] => 2 H+ [cytosol] + Magnesium [periplasm]
   MetaNetX MNXR101508

49. Magnesium (Mg+2) ABC transporter (ubtake, periplasm), EC 3.6.3.2
   ATP [cytosol] + H2O [cytosol] + Magnesium [periplasm] => ADP [cytosol] + H+ [cytosol] + Magnesium [cytosol] + Phosphate [cytosol]
   Genes: WP_055983208.1
   Rhea 10260, 10261; MetaNetX MNXR101505

50. Zinc (Zn+2) ABC transporter, efflux (periplasm), EC 3.6.3.5
   ATP [cytosol] + H2O [cytosol] + Zinc [cytosol] => ADP [cytosol] + H+ [cytosol] + Phosphate [cytosol] + Zinc [periplasm]
   Genes: WP_055987583.1
   Rhea 20621, 20622; MetaNetX MNXR105277

51. Zinc (Zn+2) transport via ABC system (periplasm), EC 3.6.3.5
   ATP [cytosol] + H2O [cytosol] + Zinc [periplasm] => ADP [cytosol] + H+ [cytosol] + Phosphate [cytosol] + Zinc [cytosol]
   Genes: WP_055987432.1
   Rhea 29795, 29796; MetaNetX MNXR105281

52. Zinc (Zn+2) transport out via proton antiport (periplasm)
   H+ [periplasm] + Zinc [cytosol] => H+ [cytosol] + Zinc [periplasm]
   Genes: WP_055988323.1
   Rhea 28839, 28840; MetaNetX MNXR105278

Boundary reactions, extracellular space, both ways: Selenite; Selenate.